# Xylene degradation - Staphylococcus aureus 04-02981 (MRSA)
KEGG pathway suy00622
Organism: Staphylococcus aureus 04-02981 (MRSA) (Prokaryotes > Bacteria > Bacilli > Staphylococcus)
Projected from a reference pathway through KEGG orthologs, so not all of it need apply to this organism.
Class: Metabolism > Xenobiotics biodegradation and metabolism

Reactions
- 4-Methylcatechol => 2-Hydroxy-5-methyl-cis,cis-muconic semialdehyde. 4-Methylcatechol + Oxygen <=> 2-Hydroxy-5-methyl-cis,cis-muconic semialdehyde (R05295, EC 1.13.11.2). Catalysed by catechol 2,3-dioxygenase: SA2981_1152, SA2981_2458.
- 2-Hydroxy-5-methyl-cis,cis-muconate <=> 2-Oxo-5-methyl-cis-muconate (R05389, EC 5.3.2.6). Catalysed by 4-oxalocrotonate tautomerase: SA2981_1317.
- 2,3-Dihydroxytoluene => 2-Hydroxy-6-keto-2,4-heptadienoate. 2,3-Dihydroxytoluene + Oxygen <=> 2-Hydroxy-6-keto-2,4-heptadienoate (R04089, EC 1.13.11.2). Catalysed by catechol 2,3-dioxygenase: SA2981_1152, SA2981_2458.
